Riboflavin metabolism in an organism or community that the file does not name
Subsystem of SRR9220513.asm1 (Gibbons-Lab/2021_microbiome_course_data), a genome-scale metabolic model of an organism or community that the file does not name. It holds 3 reactions and 4 genes.
The model file names no subsystems; reactions are grouped by the subsystem or pathway that their identifiers have in BiGG, VMH, KEGG or MetaCyc, so a group may be only a fragment of its pathway.

1. Acid phosphatase (FMN), EC 3.1.3.102, 3.1.3.2
   FMN C17H19N4O9P + H2O => Phosphate + Riboflavin C17H20N4O6  (cytosol)
   Genes: k141_164_78 or k141_69_3 or k141_72_15

2. GTP cyclohydrolase II
   GTP + 3 H2O => 2 5 Diamino 6 hydroxy 4 5 phosphoribosylamino pyrimidine + Formate + 2 H+ + Diphosphate  (cytosol)

3. Diaminohydroxyphosphoribosylaminopyrimidine deaminase
   2 5 Diamino 6 hydroxy 4 5 phosphoribosylamino pyrimidine + H2O + H+ => 5-Amino-6-(5'-phosphoribosylamino)uracil + Ammonium  (cytosol)
   Genes: k141_171_44